Ectocarpus_Saccharina_orthofinder (natJimenez/eukaryo_methods): stellatic acid biosynthesis
Organism: an organism or community that the file does not name
3 reactions and 23 genes.

- isopentenyl diphosphate + dimethylallyl diphosphate ⇌ geranyl diphosphate + diphosphate in the cytosol. geranyl diphosphate synthase, encoded by (CBJ28407.1) or (CBN80147.2) or (CBJ28590.1) or (CBN75619.1) or (CBJ27235.1) or (CBN74415.1) or (CBN75787.1) or (CBJ25784.1) or (CBJ48519.1) or (CBN73843.1) or (CBN76722.1) or (CBJ27151.1) or (CBN75992.1) or (CBJ48350.1) or (CBJ26429.1) or (CBJ31337.1) or (CBJ28281.1) or (CBJ32173.1) or (CBN77576.1) or (CBN74500.1) or (CBJ48968.1) or (CBJ29940.1) or (CBN76023.1).
- geranyl diphosphate + isopentenyl diphosphate → (2E,6E)-farnesyl diphosphate + diphosphate in the cytosol. farnesyl diphosphate synthase, encoded by (CBN75787.1) or (CBN75619.1) or (CBN75992.1) or (CBJ32173.1) or (CBJ31337.1).
- (2E,6E)-farnesyl diphosphate + isopentenyl diphosphate → geranylgeranyl diphosphate + diphosphate in the cytosol. farnesyltranstransferase, encoded by (CBN75992.1) or (CBJ32173.1) or (CBJ48968.1) or (CBJ26429.1) or (CBJ31337.1) or (CBN73843.1).